Organism: Saccharomyces cerevisiae
Category: Metabolite Pathway / Metabolic

## Summary
The biosynthesis of cardiolipin (CL) begins in the endoplasmic reticulum. Glycerone phosphate interacts with an NADPH resulting in the release of NADP and glycerol 3-phosphate. Glycerol 3-phosphate reacts with glycerol-3-phosphate O-acyltransferase resulting in the release of 1-acyl-sn-glycerol 3-phosphate (lysophosphatidic acid or LysoPA). The resulting compound reacts with an acyl-CoA via lysophosphatidate acyltransferase, resulting in the release of a phosphatidic acid (PA or 1,2-diacyl-sn-glycerol 3-phosphate). Phosphatidic acid is transported to the mitochondrial outer membrane. Once in, it gets transported into the mitochondrial inner membrane. The phosphatidic acid reacts with cytidine triphosphate through a phosphatidate cytidyltransferase resulting in the release of a CDP-diacylglycerol (CDP-DG). The resulting compound reacts with a glycerol 3-phosphate through a CDP-diacylglycerol-glycerol-3-phosphate 3-phosphatidyltransferase resulting in the release of cytidine monophosphate and phosphatidylglycerophosphate (PGP). PGP reacts with phosphatidylglycerophosphatase GEP4 resulting in the release of phosphatidylglycerol (PG). PG reacts with a CDP-DG through a cardiolipin synthase resulting in the release of CL and cytidine monophosphate. Cardiolipin remodelling begins with the removal of an acyl chain to form 1-monolysocardiolipin (1-MLCL) via the lipase Cld1p. This is followed by the enzyme Taz1p transferring an acyl chain from a phospholipid (e.g. phosphatidylcholine) to reform cardiolipin.

## Reactions
1. Hydrogen Ion + Glycerone phosphate + NADPH => NADP + Glycerol 3-phosphate
2. (2E)-Hexadecenoyl-CoA + Glycerol 3-phosphate => Coenzyme A + 1-palmitoylglycerol 3-phosphate; catalysed by Glycerol-3-phosphate O-acyltransferase (GPT2, SCT1)
3. Palmityl-CoA + 1-palmitoylglycerol 3-phosphate => Coenzyme A + PA(12:0/16:0); catalysed by oleoyl-CoA: lysophosphatidate acyltransferase (LOA1, ALE1, TGL4, SLC1, TGL5)
4. Transport: PA(12:0/16:0) [Mitochondrial Outer Membrane] => PA(12:0/16:0) [Inner Membrane]; transporter: Ups1/Mdm35p heterodimer (UPS1, MDM35)
5. Transport: PA(12:0/16:0) [Endoplasmic Reticulum] => PA(12:0/16:0) [Mitochondrial Outer Membrane]; transporter: ERMES COMPLEX (MMM1, MDM12, MDM10, MDM34)
6. PA(12:0/16:0) + Cytidine triphosphate + Hydrogen Ion => CDP-DG(12:0/16:0) + Pyrophosphate; catalysed by Phosphatidate cytidylyltransferase (CDS1, TAM41); EC 2.7.7.41
7. CDP-DG(12:0/16:0) + Glycerol 3-phosphate => Cytidine monophosphate + PGP(16:0/16:0) + Hydrogen Ion; catalysed by CDP-diacylglycerol--glycerol-3-phosphate 3-phosphatidyltransferase (PGS1); EC 2.7.8.5
8. Water + PGP(16:0/16:0) => PG(16:0/16:0) + Phosphate; catalysed by Phosphatidylglycerophosphatase GEP4, mitochondrial (GEP4); EC 3.1.3.27
9. PG(16:0/16:0) + CDP-DG(16:1(9Z)/24:0) => Cytidine monophosphate + CL(12:0/16:0/16:1(9Z)/24:0) + Hydrogen Ion; catalysed by Cardiolipin synthase (CMP-forming) (CRD1); EC 2.7.8.41
10. CL(12:0/16:0/16:1(9Z)/24:0) => CL(12:0/16:0/16:1(9Z)/24:0) (the change is not specified)
11. CL(12:0/16:0/16:1(9Z)/24:0) => 1-MLCL(0:0/12:0/16:0/16:1(9Z)); catalysed by lipase Cldp1 (CENPK1137D_3078)
12. 1-MLCL(0:0/12:0/16:0/16:1(9Z)) => 2-MLCL(12:0/16:0/16:1(9Z)/0:0)
13. 2-MLCL(12:0/16:0/16:1(9Z)/0:0) => 2-MLCL(12:0/16:0/16:1(9Z)/0:0) (the change is not specified)
14. 2-MLCL(12:0/16:0/16:1(9Z)/0:0) => CL(12:0/16:0/16:1(9Z)/24:0); catalysed by transacylase Taz1p (CENPK1137D_1833)

## Proteins
Glycerol-3-phosphate O-acyltransferase 2 (GPT2, P36148); Glycerol-3-phosphate O-acyltransferase 1 (SCT1, P32784); acyl-CoA:lyso-phospholipid acyltransferase (ALE1, Q08548); Probable 1-acyl-sn-glycerol-3-phosphate acyltransferase (SLC1, P33333); Lipase 4 (TGL4, P36165); Lysophosphatidic acid:oleoyl-CoA acyltransferase 1 (LOA1, Q06508); Lipase 5 (TGL5, Q12043); CDP-diacylglycerol--glycerol-3-phosphate 3-phosphatidyltransferase (PGS1, P25578); Phosphatidate cytidylyltransferase, mitochondrial (TAM41, P53230); Phosphatidylglycerophosphatase GEP4, mitochondrial (GEP4, P38812); Protein UPS1, mitochondrial (UPS1, Q05776); Mitochondrial distribution and morphology protein 34 (MDM34, P53083); Phosphatidate cytidylyltransferase (CDS1, P38221); Mitochondrial distribution and morphology protein 35 (MDM35, O60200); Maintenance of mitochondrial morphology protein 1 (MMM1, P41800); Mitochondrial distribution and morphology protein 10 (MDM10, P18409); Mitochondrial distribution and morphology protein 12 (MDM12, Q92328); Cardiolipin synthase (CMP-forming) (CRD1, Q07560); lipase Cldp1 (CENPK1137D_3078, N1P9W4); transacylase Taz1p (CENPK1137D_1833, N1NWI7)

## Metabolites
(2E)-Hexadecenoyl-CoA; 1-MLCL(0:0/12:0/16:0/16:1(9Z)); 1-palmitoylglycerol 3-phosphate; 2-MLCL(12:0/16:0/16:1(9Z)/0:0); CDP-DG(12:0/16:0); CDP-DG(16:1(9Z)/24:0); CL(12:0/16:0/16:1(9Z)/24:0); Coenzyme A; Cytidine monophosphate; Cytidine triphosphate; Glycerol 3-phosphate; Glycerone phosphate; Hydrogen Ion; NADP; NADPH; PA(12:0/16:0); PG(16:0/16:0); PGP(16:0/16:0); Palmityl-CoA; Phosphate; Pyrophosphate; Water

## References
PMID 8196651, PMID 7961476, PMID 15210723, PMID 7476212, PMID 8789261, PMID 9169874, PMID 11544256, PMID 8196765, PMID 24374639, PMID 7608137, PMID 1332308, PMID 8972579, PMID 8203164

Pathway: Cardiolipin Biosynthesis CL(12:0/16:0/16:1(9Z)/24:0) (SMP0006406, PW007204)